Skeletal Muscle ['T3(81374)'] (ACabbia/tissueModels-distance), a genome-scale metabolic model of an organism or community that the file does not name: subsystems with one or two reactions
The model file names no subsystems; reactions are grouped by the subsystem or pathway that their identifiers have in BiGG, VMH, KEGG or MetaCyc, so a group may be only a fragment of its pathway.

Membrane Lipid Metabolism
- 2 acetyl-CoA(4-) <=> acetoacetyl-CoA(4-) + coenzyme A(4-) in the cytoplasm. acetyl-CoA C-acetyltransferase (EC 2.3.1.9), encoded by HGNC:94.
- acetyl-CoA(4-) + ATP(4-) + hydrogencarbonate => ADP(3-) + H+ + malonyl-CoA(5-) + phosphate in the cytoplasm. acetyl-CoA carboxylase (EC 6.4.1.2), encoded by HGNC:84 or HGNC:84 or (HGNC:84 and HGNC:85) or (HGNC:84 and HGNC:85) or HGNC:84 or (HGNC:85 and HGNC:84) or (HGNC:84 and HGNC:85) or HGNC:84 or (HGNC:84 and HGNC:85) or HGNC:84.

Murein Recycling
- aldehydo-N-acetyl-D-glucosamine + ATP(4-) => N-acetyl-D-glucosamine 6-phosphate(2-) + ADP(3-) + H+ in the cytoplasm. N-acetylglucosamine kinase (EC 2.7.1.59), encoded by HGNC:17174.

Aminosugars metabolism
- N-acetyl-D-glucosamine 6-phosphate(2-) <=> 2-acetamido-2-deoxy-D-glucopyranose 1-phosphate in the cytoplasm. phosphoacetylglucosamine mutase (EC 5.4.2.3), encoded by HGNC:8907.
- UDP-N-acetyl-alpha-D-glucosamine(2-) <=> UDP-N-acetyl-D-galactosamine(2-) in the cytoplasm. UDP-N-acetylglucosamine 4-epimerase (EC 5.1.3.2, 5.1.3.7), encoded by HGNC:4116.

Vitamin B2 metabolism
- FMN(3-) + H2O => phosphate + riboflavin in the cytoplasm. acid phosphatase (FMN), encoded by HGNC:122 or HGNC:124 or HGNC:125 or HGNC:29609.

Heme Degradation
- 5 H+ + 3 NADPH(4-) + 3 dioxygen + ferroheme b => biliverdin(2-) + carbon monoxide + iron(2+) + 3 H2O + 3 NADP(3-) in the cytoplasm. Heme oxygenase 1 (EC 1.14.99.3), encoded by HGNC:5013 or HGNC:5014.
- biliverdin(2-) + H+ + NADPH(4-) => bilirubin(2-) + NADP(3-) in the cytoplasm. Nad(p)h biliverdin reductase (EC 1.3.1.24), encoded by HGNC:1062 or HGNC:1063.

Nucleotide Metabolism
- ATP(4-) + ammonium + UTP(4-) => ADP(3-) + CTP(4-) + 2 H+ + phosphate in the cytoplasm. CTP synthase (NH3) (EC 6.3.4.2), encoded by HGNC:2519 or HGNC:2520.

Ascorbate and aldarate metabolism
- dehydroascorbide(1-) + H+ + NADPH(4-) => L-ascorbate + NADP(3-) in the cytoplasm. dehydroascorbate reductase, encoded by HGNC:16065 or HGNC:4330 or HGNC:13312.
- dehydroascorbide(1-) + 2 glutathionate(1-) => L-ascorbate + glutathione disulfide(2-) in the cytoplasm. Glutathione dehydrogenase (dehydroascorbate reductase) (EC 1.8.5.1), encoded by HGNC:4330 or HGNC:16065 or HGNC:16065.

Tetrahydrobiopterin
- 4a-hydroxytetrahydrobiopterin => 6,7-dihydrobiopterin + H2O in the cytoplasm. Tetrahydrobiopterin-4a-carbinolamine dehydratase, encoded by HGNC:8646.
- 6,7-dihydrobiopterin + H+ + NADH(2-) => NAD(1-) + 5,6,7,8-tetrahydrobiopterin in the cytoplasm. 6,7-dihydropteridine reductase (EC 1.5.1.34), encoded by HGNC:9752.

Polyprenyl Metabolism
- 2-trans,6-trans-farnesyl diphosphate(3-) + 7 isopentenyl diphosphate(3-) => all trans Decaprenyl diphosphate + 7 diphosphate(3-) in the cytoplasm. decaprenyl synthase (EC 2.5.1.91), no gene assigned.

Methane metabolism
- formate + NAD(1-) => CO2 + NADH(2-) in the cytoplasm. formate dehydrogenase (EC 1.2.1.2), encoded by HGNC:3978.

Proline Metabolism
- L-glutamic 5-semialdehyde => 1-pyrroline-5-carboxylate + H2O + H+ in the mitochondrion. L-glutamate 5-semialdehyde dehydratase, reversible, mitochondrial, no gene assigned.

Glyoxylate Metabolism
- glyoxylate + H+ + NADPH(4-) => glycolate + NADP(3-) in the cytoplasm. Glycolate dehydrogenase (NADP) (EC 1.1.1.79), encoded by HGNC:4570.

Nitrogen metabolism
- CO2 + H2O <=> H+ + hydrogencarbonate in the cytoplasm. carboxylic acid dissociation, encoded by HGNC:1368 or HGNC:1371 or HGNC:1372 or HGNC:1373 or HGNC:1374 or HGNC:1375 or HGNC:1380 or HGNC:1381 or HGNC:1383 or HGNC:14914.

C5-Branched dibasic acid metabolism
- coenzyme A(4-) + GTP(4-) + itaconate(2-) <=> GDP(3-) + itaconyl-CoA(5-) + phosphate in the mitochondrion. Itaconate--CoA ligase (GDP-forming), mitochondrial (EC 6.2.1.4), encoded by HGNC:11449 and HGNC:11450.
- ATP(4-) + coenzyme A(4-) + itaconate(2-) <=> ADP(3-) + itaconyl-CoA(5-) + phosphate in the mitochondrion. Itaconate--CoA ligase (ADP-forming), mitochondrial (EC 6.2.1.5), encoded by HGNC:11448 and HGNC:11449.

Anaplerotic Reactions
- (S)-malate(2-) + NADP(3-) => CO2 + NADPH(4-) + pyruvate in the cytoplasm. malic enzyme (NADP) (EC 1.1.1.40), encoded by HGNC:6983.
- H2O + diphosphate(3-) => H+ + 2 phosphate in the cytoplasm. inorganic diphosphatase (EC 3.6.1.1), encoded by HGNC:30042 or HGNC:9226.

Methionine Metabolism
- 5-methyltetrahydrofolate(2-) + L-homocysteine => H+ + L-methionine + (6S)-5,6,7,8-tetrahydrofolate(2-) in the cytoplasm. methionine synthase (EC 2.1.1.13), encoded by HGNC:7468.
- ATP(4-) + H2O + L-methionine => S-adenosyl-L-methionine + phosphate + diphosphate(3-) in the cytoplasm. methionine adenosyltransferase (EC 2.5.1.6), encoded by HGNC:6903 or (HGNC:6904 and HGNC:6905).

Tyr, Phe, Trp Biosynthesis
- dioxygen + L-phenylalanine + 5,6,7,8-tetrahydrobiopterin => 4a-hydroxytetrahydrobiopterin + L-tyrosine in the cytoplasm. L-Phenylalanine,tetrahydrobiopterin:oxygen oxidoreductase (4-hydroxylating), encoded by HGNC:8582.

CoA Biosynthesis
- (R)-4'-phosphonatopantothenate(3-) + ATP(4-) + L-cysteine => N-[(R)-4-phosphonatopantothenoyl]-L-cysteinate(3-) + AMP(2-) + H+ + diphosphate(3-) in the cytoplasm. phosphopantothenate-cysteine ligase (EC 6.3.2, 6.3.2.5), encoded by HGNC:25686.

Redox Metabolism
- hydrogen peroxide + methanol => formaldehyde + 2 H2O in the cytoplasm. Peroxidase (multiple substrates) (EC 1.11.1.21, 1.11.1.6, 1.11.1.7), encoded by HGNC:16753 or HGNC:3423.

Vitamin D
- cholesta-5,7-dien-3beta-ol <=> Previtamin D3 in the cytoplasm. Previtamin D3 formation, no gene assigned.
- Previtamin D3 <=> calciol in the cytoplasm. Vitamin D3 formation, no gene assigned.

VITAMIN D METABOLISM
- calcidiol + H+ + NADPH(4-) + dioxygen => (24R)-24,25-dihydroxycalciol + H2O + NADP(3-) in the cytoplasm. RE2240 (EC 1.14.13.126), no gene assigned.
- calcidiol + H+ + NADPH(4-) + dioxygen => calcitriol + H2O + NADP(3-) in the cytoplasm. 1-alpha hydroxylation of 25-hydroxy vitamin D, encoded by HGNC:2606.

LINOLEATE METABOLISM
- vernolic acid + H2O <=> 12,13-hydroxyoctadec-9(Z)-enoate in the endoplasmic reticulum. RE3258, encoded by HGNC:3401.
- 9(10)-EpOME + H2O <=> 9,10-hydroxyoctadec-12(Z)-enoate in the endoplasmic reticulum. RE3259 (EC 3.3.2.-), encoded by HGNC:3401.

Alternate Carbon and Nitrogen source, Dipeptide Metabolism
- H2O + Leucylleucine <=> 2 L-leucine in the cytoplasm. hydrolysis of Leucylleucine in the small intestine for cellular uptake (EC 3.4.13), encoded by HGNC:18449.

Porphyrin and chlorophyll metabolism
- 4 iron(2+) + 4 H+ + dioxygen => 4 iron(3+) + 2 H2O in the cytoplasm. ferroxidase (EC 1.16.3.1), encoded by HGNC:4866.

Transport, Glycosomal
- phosphate [cytoplasm] <=> phosphate [peroxisome]. Phosphate transporter, peroxisome, no gene assigned.

D-Alanine metabolism
- H+ [cytoplasm] + pyruvate [cytoplasm] <=> H+ [peroxisome] + pyruvate [peroxisome]. pyruvate peroxisomal transport via proton symport, encoded by HGNC:10922 or HGNC:10928.